filtered-Reactions.tbl (DriesClose/Validation-PaRMMoSaHN): butanol and isobutanol biosynthesis (engineered)
Organism: an organism or community that the file does not name
20 reactions and 6 genes.

1. Ethanol:NAD+ oxidoreductase (rxn00543_c0), EC 1.1.1.1
   NAD + Ethanol <-> H+ + NADH + Acetaldehyde  (cytosol)
   Genes: MAHDIM_12250

2. (2R,3S)-3-methylmalate:NAD+ oxidoreductase (rxn00735_c0), EC 1.1.1.85
   NAD + D-erythro-3-Methylmalate -> CO2 + NADH + 2-Oxobutyrate  (cytosol)
   Genes: MAHDIM_06870

3. Glycerol:NAD+ oxidoreductase (rxn00763_c0), EC 1.1.1.1
   NAD + Glycerol <-> H+ + NADH + D-Glyceraldehyde  (cytosol)
   Genes: MAHDIM_01965 or MAHDIM_02315 or MAHDIM_07010 or MAHDIM_10890 or MAHDIM_12250

4. Retinol:NAD+ oxidoreductase (rxn01530_c0), EC 1.1.1.1
   NAD + Retinol <-> H+ + NADH + Retinal  (cytosol)
   Genes: MAHDIM_12250

5. Propane-1,3-diol:NAD+ 1-oxidoreductase (rxn01710_c0), EC 1.1.1.1
   H+ + NADH + Propanal <-> NAD + Optal  (cytosol)
   Genes: MAHDIM_12250

6. Phenylethylalcohol:NAD+ oxidoreductase (rxn01902_c0), EC 1.1.1.1
   NAD + 2-phenylethanol <-> H+ + NADH + alpha-Tolualdehyde  (cytosol)
   Genes: MAHDIM_12250

7. 4-Hydroxyphenylethanol:NAD+ oxidoreductase (rxn02996_c0), EC 1.1.1.1
   NAD + Tyrosol <-> H+ + NADH + 4-Hydroxyphenylacetaldehyde  (cytosol)
   Genes: MAHDIM_12250

8. 3-Isopropylmalate:NAD+ oxidoreductase (rxn03062_c0), EC 1.1.1.85
   NAD + 3-Isopropylmalate <-> H+ + NADH + 2-isopropyl-3-oxosuccinate  (cytosol)
   Genes: MAHDIM_06870

9. rxn03282 (rxn03282_c0), EC 1.1.1.1
   NAD + 5beta-Cholestane-3alpha,7alpha,26-triol <-> H+ + NADH + 3alpha,7alpha-Dihydroxy-5beta-cholestan-26-al  (cytosol)
   Genes: MAHDIM_12250

10. 3,4-Dihydroxyphenylethyleneglycol:NAD+ oxidoreductase (rxn03333_c0), EC 1.1.1.1
   NAD + 3,4-Dihydroxyphenylethyleneglycol <-> H+ + NADH + 3,4-Dihydroxymandelaldehyde  (cytosol)
   Genes: MAHDIM_12250

11. 3-Methylbutanol:NAD(P) oxidoreductase (rxn03955_c0), EC 1.1.1.1
   NAD + Isoamyl alcohol <-> H+ + NADH + 3-Methylbutanal  (cytosol)
   Genes: MAHDIM_12250

12. 1-hydroxymethylnaphthalene:NAD+ oxidoreductase (rxn04726_c0), EC 1.1.1.1
   NAD + 1-Naphthalenemethanol <-> H+ + NADH + 1-Naphthaldehyde  (cytosol)
   Genes: MAHDIM_12250

13. (2-naphthyl)methanol:NAD+ oxidoreductase (rxn04736_c0), EC 1.1.1.1
   NAD + (2-Naphthyl)methanol <-> H+ + NADH + 2-Naphthaldehyde  (cytosol)
   Genes: MAHDIM_12250

14. Trichloroethanol:NAD+ oxidoreductase (rxn04908_c0), EC 1.1.1.1
   H+ + NADH + Chloral hydrate -> H2O + NAD + Trichloroethanol  (cytosol)
   Genes: MAHDIM_12250

15. 3-isopropylmalate dehydrogenase (rxn11245_c0), EC 1.1.1.85
   NAD + 3-Isopropylmalate -> CO2 + NADH + 4MOP  (cytosol)
   Genes: MAHDIM_06870

16. alcophosphamide:NAD+ oxidoreductase (rxn11809_c0), EC 1.1.1.1
   H+ + NADH + Aldophosphamide <-> NAD + Alcophosphamide  (cytosol)
   Genes: MAHDIM_12250

17. 2-phenyl-1,3-propanediol monocarbamate:NAD+ oxidoreductase (rxn11834_c0), EC 1.1.1.1
   NAD + 2-Phenyl-1,3-propanediol monocarbamate <-> H+ + NADH + 3-Carbamoyl-2-phenylpropionaldehyde  (cytosol)
   Genes: MAHDIM_12250

18. 4-hydroxy-5-phenyltetrahydro-1,3-oxazin-2-one:NAD+ oxidoreductase (rxn11838_c0), EC 1.1.1.1
   NAD + 4-Hydroxy-5-phenyltetrahydro-1,3-oxazin-2-one <-> H+ + NADH + 5-Phenyl-1,3-oxazinane-2,4-dione  (cytosol)
   Genes: MAHDIM_12250

19. trans-3-Chloro-2-propene-1-ol:NAD+ oxidoreductase (rxn14054_c0), EC 1.1.1.1
   NAD + trans-3-Chloro-2-propene-1-ol <-> H+ + NADH + 3-Chloroallyl aldehyde  (cytosol)
   Genes: MAHDIM_12250

20. cis-3-Chloro-2-propene-1-ol:NAD+ oxidoreductase (rxn14089_c0), EC 1.1.1.1
   NAD + cis-3-Chloro-2-propene-1-ol <-> H+ + NADH + cis-3-Chloroallyl aldehyde  (cytosol)
   Genes: MAHDIM_12250